Methane metabolism in Synechocystis sp. PCC 6803
Subsystem of SynechocystisPCC6803 (AuReMe/aureme_docker), a genome-scale metabolic model of Synechocystis sp. PCC 6803. It holds 3 reactions and 6 genes.
The model file names no subsystems; reactions are grouped by the subsystem or pathway that their identifiers have in BiGG, VMH, KEGG or MetaCyc, so a group may be only a fragment of its pathway.

reaction | equation | compartment | EC | gene rule | PMID
R225 | D-Fructose 1,6-bisphosphate_cyt + H2O_cyt => Orthophosphate_cyt + D-Fructose 6-phosphate_cyt | cytosol | - | (slr0952) or (slr2094) | -
R227 | D-Fructose 6-phosphate_cyt + ATP_cyt => D-Fructose 1,6-bisphosphate_cyt + ADP_cyt | cytosol | - | (sll0745) or (sll1196) | -
R229 | D-Fructose 1,6-bisphosphate_cyt <=> D-Glyceraldehyde 3-phosphate_cyt + Glycerone phosphate_cyt | cytosol | - | (sll0018) or (slr0943) | -

Genes: slr0952, slr2094, sll0745, sll1196, sll0018, slr0943